Mismatch repair - Escherichia coli LY180
KEGG pathway ecol03430
Organism: Escherichia coli LY180 (Prokaryotes > Bacteria > Enterobacteria > Escherichia)
Genes are placed on KEGG's reference pathway by orthology. The organism may not use every step.
Class: Genetic Information Processing > Replication and repair

Genes
LY180_13865: DNA mismatch repair protein MutS [K03555]
LY180_21910: DNA mismatch repair protein [K03572]
LY180_14535: DNA mismatch repair protein [K03573]
LY180_18850: DNA helicase UvrD [K03657; EC 5.6.2.4]
uvrD (LY180_19745): DNA-dependent helicase [K03657; EC 5.6.2.4]
sbcB (LY180_10350): exonuclease I [K01141; EC 3.1.11.1]
xseA (LY180_12865): exodeoxyribonuclease VII large subunit [K03601; EC 3.1.11.6]
LY180_02440: exodeoxyribonuclease VII small subunit [K03602; EC 3.1.11.6]
LY180_09595: exodeoxyribonuclease X [K10857; EC 3.1.11.-]
LY180_14885: ssDNA exonuclease RecJ [K07462; EC 3.1.-.-]
LY180_21320: single-stranded DNA-binding protein [K03111]
dnaE (LY180_00890): DNA polymerase III subunit alpha [K02337; EC 2.7.7.7]
LY180_19175: DNA polymerase III subunit beta [K02338; EC 2.7.7.7]
LY180_02690: DNA polymerase III subunits gamma and tau [K02343; EC 2.7.7.7]
holA (LY180_03455): DNA polymerase III subunit delta [K02340; EC 2.7.7.7]
LY180_05700: DNA polymerase III subunit delta' [K02341; EC 2.7.7.7]
LY180_01050: DNA polymerase III subunit epsilon [K02342; EC 2.7.7.7]
LY180_09585: DNA polymerase III subunit theta [K02345; EC 2.7.7.7]
LY180_22360: DNA polymerase III subunit chi [K02339; EC 2.7.7.7]
LY180_22940: DNA polymerase III subunit psi [K02344; EC 2.7.7.7]
ligA (LY180_12410): NAD-dependent DNA ligase LigA [K01972; EC 6.5.1.2]
ligB (LY180_18780): NAD-dependent DNA ligase LigB [K01972; EC 6.5.1.2]
LY180_17365: DNA adenine methylase [K06223; EC 2.1.1.72]
